One subsystem of Clostridium_innocuum_HFG2 (aitorres2/Analysis-of-Metabolic-Interactions-in-a-Synthetic-Consortium-Including-Butyrogenic-Gut-Microbes), a genome-scale metabolic model of [Clostridium] innocuum: 4 reactions and 1 gene.

1. Isopentenyl-diphosphate delta3-delta2-isomerase, EC 5.3.3.2
   Isopentenyldiphosphate ⇌ DMAPP  (cytosol)

2. Dimethylallyl-diphosphate:isopentenyl-diphosphate, EC 2.5.1.1
   Isopentenyldiphosphate + DMAPP ⇌ PPi + H+ + Geranyldiphosphate  (cytosol)
   Genes: contig_3_179405_178575

3. Geranyl-diphosphate:isopentenyl-diphosphate geranyltrans-transferase, EC 2.5.1.10
   Isopentenyldiphosphate + Geranyldiphosphate → PPi + H+ + Farnesyldiphosphate  (cytosol)
   Genes: contig_3_179405_178575

4. Isopentenyl phosphate isomerase, EC 5.3.3.2
   Isopentenyl phosphate ⇌ DMAP  (cytosol)

Subsystem: bisabolene biosynthesis (engineered)